EMBL GEMs Campylobacter coli aerotolerant OR12: Histidine metabolism
Organism: Campylobacter coli aerotolerant OR12
9 reactions and 10 genes.
The model file names no subsystems; reactions are grouped by the subsystem or pathway that their identifiers have in BiGG, VMH, KEGG or MetaCyc, so a group may be only a fragment of its pathway.

- H2O + L-Histidinol phosphate => L-Histidinol + Phosphate in the cytosol. Histidinol-phosphatase (EC 3.1.3.15), encoded by hisB [WP_002781423_1].
- H2O + L-Histidinol + 2 NAD+ => 3 H+ + L-Histidine + 2 NADH in the cytosol. Histidinol dehydrogenase (EC 1.1.1.23), encoded by WP_002822480.1.
- ATP + Alpha-D-Ribose 5-phosphate <=> AMP + H+ + 5-Phospho-alpha-D-ribose 1-diphosphate in the cytosol. Phosphoribosylpyrophosphate synthetase (EC 2.7.6.1), encoded by FOC43_RS02890 [WP_002779602_1].
- ATP + 5-Phospho-alpha-D-ribose 1-diphosphate => Diphosphate + 1-(5-Phosphoribosyl)-ATP in the cytosol. ATP phosphoribosyltransferase (EC 2.4.2.17), encoded by WP_002799710.1.
- H2O + 1-(5-Phosphoribosyl)-ATP => H+ + Diphosphate + 1-(5-Phosphoribosyl)-AMP in the cytosol. Phosphoribosyl-ATP pyrophosphatase (EC 3.6.1.31), encoded by hisIE [WP_002779534_1].
- H2O + 1-(5-Phosphoribosyl)-AMP => 1-(5-Phosphoribosyl)-5-[(5-phosphoribosylamino)methylideneamino]imidazole-4-carboxamide in the cytosol. Phosphoribosyl-AMP cyclohydrolase (EC 3.5.4.19), encoded by hisIE [WP_002779534_1].
- 1-(5-Phosphoribosyl)-5-[(5-phosphoribosylamino)methylideneamino]imidazole-4-carboxamide <=> 5-[(5-phospho-1-deoxyribulos-1-ylamino)methylideneamino]-1-(5-phosphoribosyl)imidazole-4-carboxamide in the cytosol. 1-(5-phosphoribosyl)-5-[(5-phosphoribosylamino)methylideneamino)imidazole-4-carboxamide isomerase (EC 5.3.1.16), encoded by WP_002779536.1.
- L-Glutamine + 5-[(5-phospho-1-deoxyribulos-1-ylamino)methylideneamino]-1-(5-phosphoribosyl)imidazole-4-carboxamide => 5-Amino-1-(5-Phospho-D-ribosyl)imidazole-4-carboxamide + D-erythro-1-(Imidazol-4-yl)glycerol 3-phosphate + L-Glutamate + H+ in the cytosol. Imidazole-glycerol-3-phosphate synthase (EC 4.1.3.-), encoded by FOC43_RS01005 [WP_002777703_1] or (FOC43_RS01005 [WP_002777703_1] and WP_072233674.1) or (hisF [WP_002779535_1] and hisH [WP_002779537_1]).
- D-erythro-1-(Imidazol-4-yl)glycerol 3-phosphate => H2O + 3-(Imidazol-4-yl)-2-oxopropyl phosphate in the cytosol. Imidazoleglycerol-phosphate dehydratase (EC 4.2.1.19), encoded by hisB [WP_002781423_1].